One subsystem of EMBL GEMs Dorea longicatena DSM 13814, a genome-scale metabolic model of Dorea longicatena DSM 13814: 13 reactions and 7 genes.
The model file names no subsystems; reactions are grouped by the subsystem or pathway that their identifiers have in BiGG, VMH, KEGG or MetaCyc, so a group may be only a fragment of its pathway.

- Calcium [cytosol] + Sodium [periplasm] <=> Sodium [cytosol] + Calcium [periplasm]. Calcium / sodium antiporter (1:1), encoded by NQ508_RS01795.
- Cadmium [periplasm] => Cadmium [cytosol]. Cadmium (+2) transport in via permease (no H+), no gene assigned.
- H+ [cytosol] + 2 Chloride [periplasm] => 2 Chloride [cytosol] + H+ [periplasm]. Chloride transport out via proton antiport (2:1) (periplasm), encoded by NQ508_RS10435.
- H+ [periplasm] + Potassium [periplasm] => H+ [cytosol] + Potassium [cytosol]. Potassium transport in via proton symport (periplasm), encoded by trkA.
- ATP [cytosol] + H2O [cytosol] + Magnesium [periplasm] => ADP [cytosol] + H+ [cytosol] + Magnesium [cytosol] + Phosphate [cytosol]. Magnesium (Mg+2) ABC transporter (ubtake, periplasm) (EC 3.6.3.2), encoded by NQ508_RS00120.
- 2 Sodium [cytosol] + 3 H+ [periplasm] => 3 H+ [cytosol] + 2 Sodium [periplasm]. Sodium proton antiporter (H:NA is 1.5) (periplasm), no gene assigned.
- Ammonium [periplasm] <=> Ammonium [cytosol]. Ammonia reversible transport (periplasm), spontaneous (no gene).
- H+ [periplasm] + Phosphate [periplasm] <=> H+ [cytosol] + Phosphate [cytosol]. Phosphate reversible transport via symport (periplasm), no gene assigned.
- H+ [periplasm] + Sulfate [periplasm] => H+ [cytosol] + Sulfate [cytosol]. Sulfate transport in via proton symport (periplasm to cytoplasm), encoded by NQ508_RS01830.
- ATP [cytosol] + Cu2+ [cytosol] + H2O [cytosol] => ADP [cytosol] + H+ [cytosol] + Phosphate [cytosol] + Cu2+ [periplasm]. Copper (Cu+2) ABC transporter (periplasm) (EC 3.6.3.4), encoded by NQ508_RS02875.
- Cu2+ [periplasm] => Cu2+ [cytosol]. Copper transport in via permease (no H+), no gene assigned.
- ATP [cytosol] + H2O [cytosol] + Zinc [cytosol] => ADP [cytosol] + H+ [cytosol] + Phosphate [cytosol] + Zinc [periplasm]. Zinc (Zn+2) ABC transporter, efflux (periplasm) (EC 3.6.3.5), encoded by NQ508_RS02850.
- ATP [cytosol] + H2O [cytosol] + Zinc [periplasm] => ADP [cytosol] + H+ [cytosol] + Phosphate [cytosol] + Zinc [cytosol]. Zinc (Zn+2) transport via ABC system (periplasm) (EC 3.6.3.5), no gene assigned.

Genes: NQ508_RS01795, NQ508_RS10435, NQ508_RS02875, trkA, NQ508_RS00120, NQ508_RS01830, NQ508_RS02850

Subsystem: Inorganic Ion Transport and Metabolism